Transport, Inner Membrane in Bacteroides fragilis 638R
Subsystem of Bacteroides fragilis 638R (maitevs/proyecto_redes), a genome-scale metabolic model of Bacteroides fragilis 638R. It holds 39 reactions.
The model file names no subsystems; reactions are grouped by the subsystem or pathway that their identifiers have in BiGG, VMH, KEGG or MetaCyc, so a group may be only a fragment of its pathway.

1. Adenosylcobalamin transport via ABC system, periplasmatic (ADOCBLabcpp)
   Adenosylcobalamin [periplasm] + ATP-energy [cytosol] + Water [cytosol] -> Adenosylcobalamin [cytosol] + ADP [cytosol] + Proton [cytosol] + Hydrogenphosphate [cytosol]

2. Cob(1)alamin transport via ABC system, periplasmatic (CBL1abcpp), EC 3.6.3.33
   ATP-energy [cytosol] + Cob(I)alamin [periplasm] + Water [cytosol] -> ADP [cytosol] + Cob(I)alamin [cytosol] + Proton [cytosol] + Hydrogenphosphate [cytosol]

3. CO2 Transporter via Diffusion, periplasmatic (CO2tpp)
   Carbon dioxide [periplasm] <-> Carbon dioxide [cytosol]

4. D-Lactate Transport via Proton Symport, periplasmatic (D_LACt2pp)
   Proton [periplasm] + D-lactate [periplasm] <-> Proton [cytosol] + D-lactate [cytosol]

5. Glycine betaine transport via ABC system, periplasmatic (GLYBabcpp)
   ATP-energy [cytosol] + Glycine betaine [periplasm] + Water [cytosol] -> ADP [cytosol] + Glycine betaine [cytosol] + Proton [cytosol] + Hydrogenphosphate [cytosol]

6. H2O Transport via Diffusion, periplasmatic (H2Otpp)
   Water [periplasm] <-> Water [cytosol]

7. L-Lactate Reversible Transport via Proton Symport, periplasmatic (L_LACt2rpp)
   Proton [periplasm] + L-lactate [periplasm] <-> Proton [cytosol] + L-lactate [cytosol]

8. Maltotriose transport via ABC system, periplasmatic (MALTTRabcpp), EC 3.6.3
   ATP-energy [cytosol] + Water [cytosol] + Maltotriose [periplasm] -> ADP [cytosol] + Proton [cytosol] + Maltotriose [cytosol] + Hydrogenphosphate [cytosol]

9. Maltose transport via ABC system, periplasmatic (MALTabcpp), EC 3.6.3.19
   ATP-energy [cytosol] + Water [cytosol] + Maltose [periplasm] -> ADP [cytosol] + Proton [cytosol] + Maltose [cytosol] + Hydrogenphosphate [cytosol]

10. Putrescine-ABC transport, periplasmatic (PTRCabcpp), EC 3.6.3.31
   ATP-energy [cytosol] + Water [cytosol] + Putrescine [periplasm] -> ADP [cytosol] + Proton [cytosol] + Hydrogenphosphate [cytosol] + Putrescine [cytosol]

11. Spermidine transport via ABC system, periplasmatic (SPMDabcpp), EC 3.6.3.31
   ATP-energy [cytosol] + Water [cytosol] + Spermidine [periplasm] -> ADP [cytosol] + Proton [cytosol] + Hydrogenphosphate [cytosol] + Spermidine [cytosol]

12. ZN2t4, periplasmatic (ZN2t4pp)
   Proton [periplasm] + Potassium [periplasm] + Zinc [cytosol] <-> Proton [cytosol] + Potassium [cytosol] + Zinc [periplasm]

13. L-arabinose transport via ABC system, periplasmatic (ARBabcpp), EC 3.6.3.17
   L-arabinose [periplasm] + ATP-energy [cytosol] + Water [cytosol] -> ADP [cytosol] + L-arabinose [cytosol] + Proton [cytosol] + Hydrogenphosphate [cytosol]

14. L-arabinose transport via proton symport, periplasmatic (ARBt2rpp)
   L-arabinose [periplasm] + Proton [periplasm] <-> L-arabinose [cytosol] + Proton [cytosol]

15. D-galactose transport via ABC system, periplasmatic (GALabcpp), EC 3.6.3.17
   ATP-energy [cytosol] + D-Galactose [periplasm] + Water [cytosol] -> ADP [cytosol] + D-Galactose [cytosol] + Proton [cytosol] + Hydrogenphosphate [cytosol]

16. D-glucose transport via ABC system, periplasmatic (GLCabcpp), EC 3.6.3.17
   ATP-energy [cytosol] + D-glucose [periplasm] + Water [cytosol] -> ADP [cytosol] + D-glucose [cytosol] + Proton [cytosol] + Hydrogenphosphate [cytosol]

17. L-glutamate transport via proton symport, reversible, periplasmatic (GLUt2rpp)
   L-glutamate [periplasm] + Proton [periplasm] <-> L-glutamate [cytosol] + Proton [cytosol]

18. 4-aminobutyrate/glutamate antiport, periplasmatic (GLUABUTt7pp)
   4-Aminobutanoate [cytosol] + L-glutamate [periplasm] <-> 4-Aminobutanoate [periplasm] + L-glutamate [cytosol]

19. 4-aminobutyrate reversible transport in via proton symport, irreversible, periplasmatic (ABUTt2pp)
   4-Aminobutanoate [periplasm] + Proton [periplasm] -> 4-Aminobutanoate [cytosol] + Proton [cytosol]

20. H+/K+ Gastric/Non-Gastric P-ATPase And ABC ATPase, periplasmatic (HKtpp), EC 3.6.3.10, 3.6.3.12
   ATP-energy [cytosol] + Water [cytosol] + Potassium [periplasm] -> ADP [cytosol] + Proton [periplasm] + Potassium [cytosol] + Hydrogenphosphate [cytosol]

21. Indole transport via proton symport, reversible, periplasmatic (INDOLEt2rpp)
   Proton [periplasm] + Indole [periplasm] <-> Proton [cytosol] + Indole [cytosol]

22. Manganese transport in via proton symport, periplasmatic (MNt2pp)
   Proton [periplasm] + Mn2+ [periplasm] -> Proton [cytosol] + Mn2+ [cytosol]

23. L-phenylalanine reversible transport via proton symport, periplasmatic (PHEt2rpp)
   Proton [periplasm] + L-phenylalanine [periplasm] <-> Proton [cytosol] + L-phenylalanine [cytosol]

24. Transport of Pyruvate Reversible via Proton Symport, periplasmatic (PYRt2rpp)
   Proton [periplasm] + Pyruvate [periplasm] <-> Proton [cytosol] + Pyruvate [cytosol]

25. L-tryptophan reversible transport via proton symport, periplasmatic (TRPt2rpp)
   Proton [periplasm] + L-tryptophan [periplasm] <-> Proton [cytosol] + L-tryptophan [cytosol]

26. Uracil transport in via proton symport, periplasmatic (URAt2pp)
   Proton [periplasm] + Uracil [periplasm] -> Proton [cytosol] + Uracil [cytosol]

27. Xanthine transport in via proton symport, periplasmatic (XANt2pp)
   Proton [periplasm] + Xanthine [periplasm] -> Proton [cytosol] + Xanthine [cytosol]

28. D-xylose transport via ABC system, periplasmatic (XYLabcpp)
   ATP-energy [cytosol] + Water [cytosol] + Aldehydo-D-xylose [periplasm] -> ADP [cytosol] + Proton [cytosol] + Hydrogenphosphate [cytosol] + Aldehydo-D-xylose [cytosol]

29. L-valine reversible transport via proton symport, periplasmatic (VALt2rpp)
   Proton [periplasm] + L-valine [periplasm] <-> Proton [cytosol] + L-valine [cytosol]

30. Chromate transport out via proton antiport, periplasmatic (CRO4t3pp)
   Chromate [cytosol] + Proton [periplasm] <-> Chromate [periplasm] + Proton [cytosol]

31. L-leucine reversible transport via proton symport, periplasmatic (LEUt2rpp)
   Proton [periplasm] + L-leucine [periplasm] <-> Proton [cytosol] + L-leucine [cytosol]

32. Crotono-betaine ABC transport, periplasmatic (CTBTabcpp)
   ATP-energy [cytosol] + Crotonobetaine [periplasm] + Water [cytosol] -> ADP [cytosol] + Crotonobetaine [cytosol] + Proton [cytosol] + Hydrogenphosphate [cytosol]

33. Galacturonate transport in via proton symport, periplasmatic (GALURt2rpp)
   D-Galacturonate [cytosol] + Proton [cytosol] <-> D-Galacturonate [periplasm] + Proton [periplasm]

34. Glucuronate transport in via proton symport, periplasmatic (GLCURt2rpp)
   D-glucuronate [periplasm] + Proton [periplasm] <-> D-glucuronate [cytosol] + Proton [cytosol]

35. Urea Transport via Facilitate Diffusion, periplasmatic (UREAtpp)
   Urea [periplasm] <-> Urea [cytosol]

36. Deoxyguanosine transport in via proton symport, periplasmatic (DGSNt2pp)
   Deoxyguanosine [periplasm] + Proton [periplasm] -> Deoxyguanosine [cytosol] + Proton [cytosol]

37. Deoxyinosine transport in via proton symport, periplasmatic (DINSt2pp)
   Deoxyinosine [periplasm] + Proton [periplasm] -> Deoxyinosine [cytosol] + Proton [cytosol]

38. Deoxyuridine transport in via proton symport, periplasmatic (DURIt2pp)
   Deoxyuridine [periplasm] + Proton [periplasm] -> Deoxyuridine [cytosol] + Proton [cytosol]

39. Inosine Transport in via Proton Symport, Reversible, periplasmatic (INSt2pp)
   Proton [periplasm] + Inosine [periplasm] <-> Proton [cytosol] + Inosine [cytosol]